Pyrimidine metabolism in Bifidobacterium bifidum BGN4
Subsystem of Path2Models BMID000000142251, a genome-scale metabolic model of Bifidobacterium bifidum BGN4. It holds 34 reactions and 36 genes.
The model assigns no subsystems; reactions are grouped by the KEGG pathway of their KEGG reaction, so a group may be only a fragment of its pathway. Arrows are two-way because the pipeline did not curate directions.

reaction | equation | compartment | EC | gene rule | PMID
ATP:UMP phosphotransferase | UDP + ADP <-> ATP + UMP(2-) | intracellular | 2.7.4.14, 2.7.4.22, 2.7.4.25, 2.7.4.4 | BBB_0993 | -
UMP:diphosphate phospho-alpha-D-ribosyltransferase | uracil + 5-phosphoribosyl diphosphate <-> diphosphate(3-) + UMP(2-) | intracellular | 2.4.2.9 | BBB_0152 | -
Orotidine-5'-phosphate:diphosphate phospho-alpha-D-ribosyl-transferase | orotate + 5-phosphoribosyl diphosphate <-> diphosphate(3-) + orotidine 5'-phosphate(3-) | intracellular | 2.4.2.10 | BBB_0879 | -
orotidine-5'-phosphate carboxy-lyase (UMP-forming) | H(+) + orotidine 5'-phosphate(3-) <-> CO(2) + UMP(2-) | intracellular | 4.1.1.23 | BBB_0876 or BBB_1267 | -
Uridine 5'-monophosphate phosphohydrolase | H2O + UMP(2-) <-> uridine + phosphate | intracellular | 3.1.3.1, 3.1.3.2, 3.1.3.25, 3.1.3.31, 3.1.3.5, 3.1.4.16 | BBB_1489 | -
Uridine triphosphate pyrophosphohydrolase | H(+) + diphosphate(3-) + UMP(2-) <-> UTP (3-) + H2O | intracellular | 3.1.3.31, 3.1.4.1, 3.6.1.19, 3.6.1.23, 3.6.1.8, 3.6.1.9 | BBB_0331 | -
UTP:RNA uridylyltransferase | diphosphate(3-) + A 3'-phosphopolynucleotide <-> UTP (3-) + A 3'-phosphopolynucleotide | intracellular | 2.7.7.48, 2.7.7.52, 2.7.7.6 | BBB_0395 or BBB_0396 or BBB_0607 or BBB_1514 | -
polyribonucleotide:phosphate uridylyltransferase | UDP + A 3'-phosphopolynucleotide <-> A 3'-phosphopolynucleotide + phosphate | intracellular | 2.7.7.8 | BBB_1607 | -
CTP:RNA cytidylyltransferase (DNA-directed) | A 3'-phosphopolynucleotide + CTP(3-) <-> diphosphate(3-) + A 3'-phosphopolynucleotide | intracellular | 2.7.7.48, 2.7.7.6 | BBB_0395 or BBB_0396 or BBB_0607 or BBB_1514 | -
polyribonucleotide:phosphate cytidylyltransferase | CDP + A 3'-phosphopolynucleotide <-> A 3'-phosphopolynucleotide + phosphate | intracellular | 2.7.7.8 | BBB_1607 | -
Deoxycytidine triphosphate:DNA deoxynucleotidyltransferase (DNA-directed) | diphosphate(3-) + DNA <-> dCTP(3-) + DNA | intracellular | 2.7.7.7 | BBB_0002 or BBB_0490 or BBB_0745 or BBB_1010 or BBB_1358 or BBB_1734 or BBB_1752 | -
2'-Deoxyuridine 5'-triphosphate:oxydized-thioredoxin 2'-oxidoreductase | thioredoxin + CTP(3-) <-> thioredoxin disulfide + H2O + dCTP(3-) | intracellular | 1.17.4.2 | BBB_0431 | -
dCTP aminohydrolase | H(+) + H2O + dCTP(3-) <-> NH4(+) + dUTP(3-) | intracellular | 3.5.4.13, 3.5.4.14 | BBB_1811 | -
2'-Deoxyuridine 5'-triphosphate:oxydized-thioredoxin 2'-oxidoreductase | thioredoxin disulfide + H2O + dUTP(3-) <-> UTP (3-) + thioredoxin | intracellular | 1.17.4.2 | BBB_0431 | -
2'-Deoxyuridine 5'-diphosphate:oxidized-thioredoxin 2'-oxidoreductase | thioredoxin + UDP <-> thioredoxin disulfide + H2O + dUDP | intracellular | 1.17.4.1 | BBB_1601 or BBB_1602 | -
ATP:dUMP phosphotransferase | dUDP + ADP <-> dUMP + ATP | intracellular | 2.7.4.14, 2.7.4.22, 2.7.4.25, 2.7.4.4, 2.7.4.9, 2.7.4.- | BBB_1735 | -
dUTP nucleotidohydrolase | H2O + dUTP(3-) <-> H(+) + diphosphate(3-) + dUMP | intracellular | 3.6.1.19, 3.6.1.23 | BBB_1229 or BBB_0331 | -
5,10-Methylenetetrahydrofolate:dUMP C-methyltransferase | (6R)-5,10-methylenetetrahydrofolate + dUMP <-> dTMP + dihydrofolate(2-) | intracellular | 2.1.1.45 | BBB_1460 | -
ATP:dTMP phosphotransferase | dTDP + ADP <-> dTMP + ATP | intracellular | 2.7.4.12, 2.7.4.9 | BBB_1735 | -
Thymidylate 5'-phosphohydrolase | H2O + dTMP <-> thymidine + phosphate | intracellular | 3.1.3.35, 3.1.3.5 | BBB_1489 | -
deoxythymidine triphosphate:DNA deoxynucleotidyltransferase (DNA-directed) | diphosphate(3-) + DNA <-> dTTP(3-) + DNA | intracellular | 2.7.7.7 | BBB_0002 or BBB_0490 or BBB_0745 or BBB_1010 or BBB_1358 or BBB_1734 or BBB_1752 | -
NADPH:oxidized-thioredoxin oxidoreductase | H(+) + thioredoxin disulfide + NADPH <-> thioredoxin + NADP(+) | intracellular | 1.6.4.5, 1.8.1.9 | BBB_0036 or BBB_1834 | -
2'-Deoxycytidine diphosphate:oxidized-thioredoxin 2'-oxidoreductase | thioredoxin + CDP <-> thioredoxin disulfide + H2O + dCDP | intracellular | 1.17.4.1 | BBB_1601 or BBB_1602 | -
CTP aminohydrolase | H(+) + H2O + CTP(3-) <-> UTP (3-) + NH4(+) | intracellular | 3.5.4.13 | BBB_1811 | -
UTP:ammonia ligase (ADP-forming) | 2 H(+) + CTP(3-) + ADP + phosphate <-> UTP (3-) + NH4(+) + ATP | intracellular | 6.3.4.2 | BBB_0815 | -
UTP:L-glutamine amido-ligase (ADP-forming) | 2 H(+) + CTP(3-) + ADP + L-glutamate + phosphate <-> UTP (3-) + H2O + ATP + L-glutamine zwitterion | intracellular | 6.3.4.2 | BBB_0815 | -
hydrogen-carbonate:L-glutamine amido-ligase (ADP-forming, carbamate-phosphorylating) | H2O + 2 ATP + L-glutamine zwitterion + bicarbonate <-> 2 H(+) + carbamoyl phosphate(2-) + 2 ADP + L-glutamate + phosphate | intracellular | 6.3.5.5 | BBB_1268 or BBB_1269 | -
carbamoyl-phosphate:L-aspartate carbamoyltransferase | H(+) + N-carbamoyl-L-aspartate(2-) + phosphate <-> carbamoyl phosphate(2-) + L-aspartate(1-) | intracellular | 2.1.3.2 | BBB_0873 or BBB_0874 | -
(S)-dihydroorotate:fumarate oxidoreductase | orotate + succinate(2-) <-> (S)-dihydroorotate + fumarate(2-) | intracellular | 1.3.98.1 | BBB_0380 or BBB_0878 | -
(S)-dihydroorotate amidohydrolase | H2O + (S)-dihydroorotate <-> H(+) + N-carbamoyl-L-aspartate(2-) | intracellular | 3.5.2.3 | BBB_0875 | -
(S)-dihydroorotate:quinone oxidoreductase | orotate + a quinol <-> a quinone + (S)-dihydroorotate | intracellular | 1.3.5.2 | BBB_0380 or BBB_0878 | -
(S)-dihydroorotate:NAD+ oxidoreductase | H(+) + NADH(2-) + orotate <-> (S)-dihydroorotate + NAD(+) | intracellular | 1.3.1.14, 1.3.3.2, 1.3.99.11 | BBB_0380 or BBB_0878 | -
Cytidine-5'-monophosphate phosphohydrolase | H2O + CMP <-> cytidine + phosphate | intracellular | 3.1.3.1, 3.1.3.2, 3.1.3.5 | BBB_1489 | -
2'-Deoxycytidine 5'-monophosphate phosphohydrolase | H2O + dCMP(2-) <-> 2'-deoxycytidine + phosphate | intracellular | 3.1.3.-, 3.1.3.5 | BBB_1489 | -

Genes: BBB_1601, BBB_1602, BBB_0993, BBB_1268, BBB_1269, BBB_0873, BBB_0874, BBB_0875, BBB_0380, BBB_0878, BBB_0879, BBB_1607, BBB_0395, BBB_0396, BBB_0607, BBB_1514, BBB_1811, BBB_0815, BBB_0152, BBB_1489, BBB_0036, BBB_1834, BBB_0431, BBB_0002, BBB_0490, BBB_0745, BBB_1010, BBB_1358, BBB_1734, BBB_1752, BBB_1229, BBB_0331, BBB_1735, BBB_1460, BBB_0876, BBB_1267